minimal_trustworthy_baseline_v1_glucose_corrected_TH (nk17111025-hub/ATCC23270-GEM): genome-scale metabolic model of an organism or community that the file does not name
File minimal_trustworthy_baseline_v1_glucose_corrected_TH.xml in the GitHub repository nk17111025-hub/ATCC23270-GEM.

The model has 618 reactions, 575 metabolites and 0 genes. Metabolites by compartment: cytoplasm 508, periplasm 38, extracellular 29.
The model file names no subsystems; reactions are grouped by the subsystem or pathway that their identifiers have in BiGG, VMH, KEGG or MetaCyc, so a group may be only a fragment of its pathway.

Subsystems (reactions, genes):
- Reactions with no subsystem: 188, 0
- Cofactor and Prosthetic Group Biosynthesis: 70, 0
- Nucleotide Salvage Pathway: 43, 0
- Transport: 37, 0
- Exchange and demand reactions: 29, 0
- Cell Envelope Biosynthesis: 19, 0
- Arginine and proline metabolism: 18, 0
- Transport, Outer Membrane Porin: 15, 0
- Purine and Pyrimidine Biosynthesis: 15, 0
- Tyrosine, Tryptophan, and Phenylalanine Metabolism: 14, 0
- Glycolysis / Gluconeogenesis: 14, 0
- Valine, leucine, and isoleucine metabolism: 13, 0
- Threonine and Lysine Metabolism: 11, 0
- Lipopolysaccharide Biosynthesis / Recycling: 11, 0
- Alternate Carbon Metabolism: 10, 0
- Histidine metabolism: 9, 0
- Folate Metabolism: 8, 0
- Pentose phosphate pathway: 8, 0
- Inorganic Ion Transport and Metabolism: 6, 0
- Oxidative Phosphorylation: 6, 0
- Cysteine Metabolism: 6, 0
- Methionine Metabolism: 6, 0
- Transport, periplasmatic: 5, 0
- Citric Acid Cycle: 5, 0
- Membrane Lipid Metabolism: 4, 0
- Glycerophospholipid metabolism: 4, 0
- Alanine and Aspartate Metabolism: 3, 0
- Anaplerotic Reactions: 3, 0
- Purine synthesis: 3, 0
- Glycine and Serine Metabolism: 3, 0
- Transport, Outer Membrane: 2, 0
- Transport, Inner Membrane: 2, 0
- Fructose and mannose metabolism: 2, 0
- Glyoxylate Metabolism: 2, 0
- Glutamate metabolism: 2, 0
- Methane metabolism: 1, 0
- Biomass and maintenance functions: 1, 0
- Pyruvate metabolism: 1, 0
- ROS Detoxification: 1, 0
- Calvin cycle/Pentose phosphate pathway: 1, 0
- COA SYNTHESIS: 1, 0
- Vitamin B12 metabolism: 1, 0
- Butanoate metabolism: 1, 0
- Nucleotides: 1, 0
- Galactose metabolism: 1, 0
- Glyoxylate and dicarboxylate metabolism: 1, 0
- Glycine, serine, alanine, and threonine metabolism: 1, 0
- Respiration: 1, 0
- Energy Production and Conversion: 1, 0
- Lysine metabolism: 1, 0
- Methionine and cysteine metabolism: 1, 0
- NAD Metabolism: 1, 0
- Vitamin B6 metabolism: 1, 0
- Riboflavin metabolism: 1, 0
- Thiamine metabolism: 1, 0
- Phenylalanine, tyrosine and tryptophan biosynthesis: 1, 0
- Vitamins & Cofactor Biosynthesis: 1, 0

Biomass reaction Afe biomass objective function (mc507) - WT - with 139 GAM estimate: 0.26 L-Glutamate + 139 H2O + 139.1 ATP + 2e-05 S-Adenosyl-L-methionine + 0.27 L-Aspartate + 0.00019 NAD + 2e-05 Chorismate + 0.26 L-Glutamine + 0.28 L-Arginine + 0.00358 Putrescine + 0.00073 Spermidine + 3e-05 Acetyl-CoA + 2e-05 Glutathione + 1e-05 Succinyl-CoA + 2e-05 Siroheme + 2e-05 Heme_O + 4e-05 NADPH + 2e-05 CoA + 1e-05 NADP + 2e-05 FAD + 2e-05 Tetrahydrofolate + 2e-05 5,10-Methylenetetrahydrofolate + 2e-05 5-Methyltetrahydrofolate + 2e-05 10-Formyltetrahydrofolate + 2e-05 Thiamine_diphosphate + 2e-05 CoQH2 + 2e-05 Pyridoxal_phosphate + 2e-05 Protoheme + 1e-05 Undecaprenyl_diphosphate + 2e-05 Riboflavin + 0.094 UTP + 0.14 GTP + 0.13 CTP + 0.015 dATP + 0.015 dTTP + 0.022 dGTP + 0.022 dCTP + 0.046 K + 0.14 Na + 0.24 Mg + 0.087 Ca + 0.067 Fe2 + 0.067 Fe3 + 0.001 Cu2 + 0.03 Mn2 + 0.002 Zn2 + 0.09 Sulfate + 0.024 Lipopolysaccharide-AFE + 0.07 Phospholipid-AFE + 0.013 Two disacharide linked murein units, pentapeptide crosslinked tetrapeptide (A2pm->D-ala) (middle of chain) + 0.15 Glycogen + 0.17 L-Methionine + 0.33 L-Lysine + 0.24 L-Histidine + 0.26 L-Threonine + 0.66 L-Alanine + 0.23 L-Serine + 0.55 Glycine + 0.18 L-Phenylalanine + 0.14 L-Tyrosine + 0.41 L-Valine + 0.29 L-Isoleucine + 0.51 L-Leucine + 0.27 L-Proline + 0.27 L-Asparagine => 139 H+ + 139 Orthophosphate + 139 ADP + BIOMASS + 0.531 Pyrophosphate